A KEGG organism pathway
Organism: Porphyrobacter sp. YT40 (Prokaryotes > Bacteria > Alphaproteobacteria > Porphyrobacter)
Projected from a reference pathway through KEGG orthologs, so not all of it need apply to this organism.

Reactions
  Propenoyl-CoA <=> 3-Hydroxypropionyl-CoA. 3-Hydroxypropionyl-CoA <=> Propenoyl-CoA + H2O (R03045, EC 4.2.1.17). Catalysed by enoyl-CoA hydratase: E2E27_01480.
  3-Oxopropanoate => Acetyl-CoA. 3-Oxopropanoate + CoA + NAD+ <=> Acetyl-CoA + CO2 + NADH + H+ (R00705, EC 1.2.1.18, 1.2.1.27). Catalysed by malonate-semialdehyde dehydrogenase (acetylating) / methylmalonate-semialdehyde dehydrogenase: E2E27_06160.
  3-Oxopropanoate => Acetyl-CoA. 3-Oxopropanoate + CoA + NADP+ <=> Acetyl-CoA + CO2 + NADPH + H+ (R00706, EC 1.2.1.18). Catalysed by malonate-semialdehyde dehydrogenase (acetylating) / methylmalonate-semialdehyde dehydrogenase: E2E27_06160.
  beta-Alanine => Pantothenate. ATP + (R)-Pantoate + beta-Alanine <=> AMP + Diphosphate + Pantothenate (R02473, EC 6.3.2.1). Catalysed by pantoate--beta-alanine ligase: E2E27_04140.

The pathway described above: beta-Alanine metabolism - Porphyrobacter sp. YT40
KEGG pathway pot00410
Class: Metabolism > Metabolism of other amino acids
